Pathway: O-Antigen nucleotide sugar biosynthesis - Shewanella baltica OS678
KEGG pathway sbt00541
Organism: Shewanella baltica OS678 (Prokaryotes > Bacteria > other Gammaproteobacteria > Shewanella)
The steps and any description are KEGG's general ones. This genome's genes are matched to them by orthology.
Class: Metabolism > Glycan biosynthesis and metabolism

[dTDP-L-Rha biosynthesis, Glc-1P => dTDP-L-Rha (module M00793, complete in this genome)]
1) D-Glucose 1-phosphate => dTDP-glucose. dTTP + D-Glucose 1-phosphate <=> Diphosphate + dTDP-glucose (R02328, EC 2.7.7.24). Catalysed by glucose-1-phosphate thymidylyltransferase: Sbal678_3023, Sbal678_3040.
2) dTDP-glucose => dTDP-4-oxo-6-deoxy-D-glucose. dTDP-glucose <=> dTDP-4-oxo-6-deoxy-D-glucose + H2O (R06513, EC 4.2.1.46). Catalysed by dTDP-glucose 4,6-dehydratase: Sbal678_3028, Sbal678_3041.
3) dTDP-4-oxo-6-deoxy-D-glucose <=> dTDP-4-dehydro-beta-L-rhamnose (R06514, EC 5.1.3.13). Catalysed by dTDP-4-dehydrorhamnose 3,5-epimerase: Sbal678_3022.
4) dTDP-4-dehydro-beta-L-rhamnose => dTDP-L-rhamnose. dTDP-L-rhamnose + NADP+ <=> dTDP-4-dehydro-beta-L-rhamnose + NADPH + H+ (R02777, EC 1.1.1.133). Catalysed by dTDP-4-dehydrorhamnose reductase: Sbal678_1540.

[Further reactions]
* UDP-glucose => UDP-glucuronate. UDP-glucose + H2O + 2 NAD+ <=> UDP-glucuronate + 2 NADH + 2 H+ (R00286, EC 1.1.1.22). Catalysed by UDPglucose 6-dehydrogenase: Sbal678_4497, Sbal678_3030, Sbal678_0604.
* UDP-2-acetamido-3-amino-2,3-dideoxy-alpha-D-glucuronate => UDP-2,3-diacetamido-2,3-dideoxy-alpha-D-glucuronate. Acetyl-CoA + UDP-2-acetamido-3-amino-2,3-dideoxy-alpha-D-glucuronate <=> CoA + UDP-2,3-diacetamido-2,3-dideoxy-alpha-D-glucuronate (R10100, EC 2.3.1.201). Catalysed by UDP-2-acetamido-3-amino-2,3-dideoxy-glucuronate N-acetyltransferase: Sbal678_3038.
* UDP-N-acetyl-alpha-D-glucosamine <=> UDP-N-acetyl-D-mannosamine (R00420, EC 5.1.3.14). Catalysed by UDP-N-acetylglucosamine 2-epimerase (non-hydrolysing): Sbal678_3128.
* D-Glucose 1-phosphate <=> UDP-glucose. UTP + D-Glucose 1-phosphate <=> Diphosphate + UDP-glucose (R00289, EC 2.7.7.9). Catalysed by UTP--glucose-1-phosphate uridylyltransferase: Sbal678_1550.
* N-Acetyl-alpha-D-glucosamine 1-phosphate => UDP-N-acetyl-alpha-D-glucosamine. UTP + N-Acetyl-alpha-D-glucosamine 1-phosphate <=> Diphosphate + UDP-N-acetyl-alpha-D-glucosamine (R00416, EC 2.7.7.23). Catalysed by bifunctional UDP-N-acetylglucosamine pyrophosphorylase / glucosamine-1-phosphate N-acetyltransferase: Sbal678_4534.

[Other genes on the map]
* Sbal678_1549: UDP-glucose 4-epimerase [K01784; EC 5.1.3.2]
* Sbal678_4498: NAD-dependent epimerase/dehydratase [K08679; EC 5.1.3.6]
* Sbal678_1627: phosphoglucomutase/phosphomannomutase alpha/beta/alpha domain I [K01840; EC 5.4.2.8]

[Modules complete in this genome]
* CMP-KDO biosynthesis, ribulose-5P => CMP-KDO (M00063)
* dTDP-L-Rha biosynthesis, Glc-1P => dTDP-L-Rha (M00793)
